Carbon fixation in photosynthetic organisms in an organism or community that the file does not name
Subsystem of bin79.mdl (vicru93/Community-scale-metabolic-modelling-in-AD), a genome-scale metabolic model of an organism or community that the file does not name. It holds 3 reactions and 5 genes.
The model file names no subsystems; reactions are grouped by the subsystem or pathway that their identifiers have in BiGG, VMH, KEGG or MetaCyc, so a group may be only a fragment of its pathway.

1. Sedoheptulose 1,7-bisphosphate D-glyceraldehyde-3-phosphate-lyase, EC 4.1.2.13, 4.1.2.-
   Sedoheptulose 1,7-bisphosphate ⇌ Glycerone-phosphate + D-Erythrose4-phosphate  (cytosol)
   Genes: bin79.fa_assembly.RAST.CDS.992 and bin79.fa_assembly.RAST.CDS.992_mRNA

2. D-Fructose 6-phosphate:D-glyceraldehyde-3-phosphate glycolaldehyde transferase, EC 2.2.1.1
   D-fructose-6-phosphate + Glyceraldehyde3-phosphate ⇌ D-Xylulose5-phosphate + D-Erythrose4-phosphate  (cytosol)
   Genes: bin79.fa_assembly.RAST.CDS.923_mRNA and bin79.fa_assembly.RAST.CDS.923

3. Sedoheptulose 1,7-bisphosphate 1-phosphohydrolase, EC 3.1.3.11, 3.1.3.37
   H2O + Sedoheptulose 1,7-bisphosphate → Phosphate + Sedoheptulose7-phosphate  (cytosol)
   Genes: bin79.fa_assembly.RAST.CDS.1014